Pyruvate metabolism in Pseudoramibacter alactolyticus ATCC 23263
Subsystem of 887929.3 (emmamglass/ProbioticsAndWomensHealth), a genome-scale metabolic model of Pseudoramibacter alactolyticus ATCC 23263. It holds 9 reactions and 18 genes.
The model file names no subsystems; reactions are grouped by the subsystem or pathway that their identifiers have in BiGG, VMH, KEGG or MetaCyc, so a group may be only a fragment of its pathway.
Identifiers like metb:AW729_02545 are KEGG genes, often of other species, which seem to stand in for this genome's matching genes.

1. (R)-S-Lactoylglutathione methylglyoxal-lyase (isomerizing), EC 4.4.1.5
   (R)-S-Lactoylglutathione <=> GSH + 2-Oxopropanal  (cytosol)
   Genes: metb:AW729_02545

2. Glyoxalase Ii, EC 3.1.2.6
   H2O + (R)-S-Lactoylglutathione <=> D-Lactate + GSH + H+  (cytosol)
   Genes: emt:CPZ25_019130 or ped:ING2D1G_1503 or lfu:HR49_12280 or haxi:HAALTHF_35130n or dal:Dalk_2544

3. Lactate Racemase, EC 5.1.2.1
   L-Lactate <=> D-Lactate  (cytosol)
   Genes: elm:ELI_3629

4. 'malic' enzyme, EC 1.1.1.38, 1.1.1.39
   L-Malate + NAD <=> NADH + CO2 + Pyruvate  (cytosol)
   Genes: elm:ELI_1675

5. NTP:pyruvate O2-phosphotransferase, EC 2.7.1.40
   NTP + Pyruvate <=> NDP + Phosphoenolpyruvate + H+  (cytosol)
   Genes: fpa:FPR_25720 or elm:ELI_3071

6. Pyruvate Formate Lyase, EC 2.3.1.54
   CoA + Pyruvate <=> Acetyl-CoA + Formate  (cytosol)
   Genes: ehl:EHLA_2464 or bhu:bhn_I0124 or rru:Rru_A0903 or pca:Pcar_1397

7. Pyruvate:oxygen 2-oxidoreductase (phosphorylating), EC 1.2.3.3
   O2 + Phosphate + Pyruvate + H+ => Acetylphosphate + CO2 + H2O2  (cytosol)
   Genes: vbs:EGM51_17555

8. Acylphosphatase, EC 3.6.1.7
   H2O + Acetylphosphate => Phosphate + Acetate + H+  (cytosol)
   Genes: ebm:SG0102_07980 or sarl:SAP2_14330

9. Ppdk, EC 2.7.9.1
   ATP + Phosphate + Pyruvate => PPi + AMP + Phosphoenolpyruvate + 2 H+  (cytosol)
   Genes: csci:HDCHBGLK_00184

Genes: metb:AW729_02545, elm:ELI_1675, emt:CPZ25_019130, ped:ING2D1G_1503, lfu:HR49_12280, haxi:HAALTHF_35130n, dal:Dalk_2544, fpa:FPR_25720, elm:ELI_3071, ehl:EHLA_2464, bhu:bhn_I0124, rru:Rru_A0903, pca:Pcar_1397, ebm:SG0102_07980, sarl:SAP2_14330, vbs:EGM51_17555, elm:ELI_3629, csci:HDCHBGLK_00184